Organism: Saccharomyces cerevisiae S288C
Source: YMDB

Proteins
Probable 1-acyl-sn-glycerol-3-phosphate acyltransferase (SLC1, YDL052C, P33333); Glycerol-3-phosphate O-acyltransferase 1 (GPT1, YBL011W, P32784); Glycerol-3-phosphate O-acyltransferase 2 (GPT2, YKR067W, P36148); Lysophospholipid acyltransferase (ALE1, YOR175C, Q08548); CDP-diacylglycerol--glycerol-3-phosphate 3-phosphatidyltransferase (PGS1, YCL004W, P25578); Phosphatidate cytidylyltransferase (CDS1, YBR029C, P38221); Cardiolipin synthase (CRD1, YDL142C, Q07560); Lipase 5 (TGL5, YOR081C, Q12043); Lipase 4 (TGL4, YKR089C, P36165); Phosphatidylglycerophosphatase GEP4, mitochondrial (GEP4, YHR100C, P38812); Taz1p (N1NWI7); Cld1p (N1P9W4); Mitochondrial distribution and morphology protein 35 (MDM35, YKL053C-A, O60200); Mitochondrial distribution and morphology protein 10 (MDM10, YAL010C, P18409); Maintenance of mitochondrial morphology protein 1 (MMM1, YLL006W, P41800); Mitochondrial distribution and morphology protein 34 (MDM34, YGL219C, P53083); Phosphatidate cytidylyltransferase, mitochondrial (TAM41, YGR046W, P53230); Protein UPS1, mitochondrial (UPS1, YLR193C, Q05776); Lysophosphatidic acid:oleoyl-CoA acyltransferase 1 (LOA1, YPR139C, Q06508); Mitochondrial distribution and morphology protein 12 (MDM12, YOL009C, Q92328)

Metabolites
Coenzyme A; Glycerol 3-phosphate; Pyrophosphate; LPA(16:0/0:0); Cytidine triphosphate; Palmityl-CoA; Dihydroxyacetone phosphate; Cytidine monophosphate; NADPH; NADP; hexadec-2-enoyl-CoA; palmitoyl-CoA; hydron; water; phosphate; PA(16:0/16:1(9Z)); CL(14:1(9Z)/15:0/15:1(9Z)/22:1(9Z)); 1-MLCL(0:0/14:1(9Z)/15:0/15:1(9Z)); 2-MLCL(14:1(9Z)/15:0/15:1(9Z)/0:0); CDP-DG(14:1(9Z)/15:0); CDP-DG(15:1(9Z)/22:1(9Z)); PA(14:1(9Z)/15:0); PGP(16:0/16:0); PG(16:0/16:0); Glycerone phosphate

Reactions of these enzymes among the pathway's metabolites
1. PA(14:1(9Z)/15:0) + Hydrogen Ion + Cytidine triphosphate => Pyrophosphate + CDP-DG(14:1(9Z)/15:0); enzyme: Phosphatidate cytidylyltransferase (CDS1), Phosphatidate cytidylyltransferase, mitochondrial (TAM41)
2. CDP-DG(14:1(9Z)/15:0) + Glycerol 3-phosphate => PGP(16:0/16:0) + Hydrogen Ion + Cytidine monophosphate; enzyme: CDP-diacylglycerol--glycerol-3-phosphate 3-phosphatidyltransferase (PGS1)
3. PGP(16:0/16:0) + water => phosphate + PG(16:0/16:0); enzyme: Phosphatidylglycerophosphatase GEP4, mitochondrial (GEP4)
4. PG(16:0/16:0) + CDP-DG(15:1(9Z)/22:1(9Z)) => Cytidine monophosphate + Hydrogen Ion + CL(14:1(9Z)/15:0/15:1(9Z)/22:1(9Z)); enzyme: Cardiolipin synthase (CRD1)
5. CL(14:1(9Z)/15:0/15:1(9Z)/22:1(9Z)) => 1-MLCL(0:0/14:1(9Z)/15:0/15:1(9Z)); enzyme: Cld1p (N1P9W4)
6. 2-MLCL(14:1(9Z)/15:0/15:1(9Z)/0:0) => CL(14:1(9Z)/15:0/15:1(9Z)/22:1(9Z)); enzyme: Taz1p (N1NWI7)

Pathway: Cardiolipin Biosynthesis CL(14:1(9Z)/15:0/15:1(9Z)/22:1(9Z)) (PW010758)